Reactions with no subsystem in an organism or community that the file does not name (part 4 of 16)
Subsystem of pairedModel_1A01_Kbase.sbml_C1R06_Kbase (ashi198/FBA_analysis), a genome-scale metabolic model of an organism or community that the file does not name. It holds 2210 reactions.

422. alanine racemase (1A01_Kbase.sbml_R_rxn00283_c0)
   L Alanine <-> D Alanine  (cytosol_0)
   Note: PROTEIN_ASSOCIATION:1A01.fsa_assembly.RAST.CDS.4625

423. murein D D carboxypeptidase murein5p4p periplasm (1A01_Kbase.sbml_R_rxn08893_c0)
   H2O + two linked disacharide pentapeptide and tetrapeptide murein units uncrosslinked middle of chain <-> two linked disacharide tetrapeptide murein units uncrosslinked middle of chain + D Alanine  (cytosol_0)
   Note: PROTEIN_ASSOCIATION:(1A01.fsa_assembly.RAST.CDS.1373 or 1A01.fsa_assembly.RAST.CDS.342 or 1A01.fsa_assembly.RAST.CDS.2604 or 1A01.fsa_assembly.RAST.CDS.4191)

424. D alanine D alanine ligase ADP forming (1A01_Kbase.sbml_R_rxn00851_c0)
   ATP + 2 D Alanine -> H plus + ADP + Phosphate + Ala  (cytosol_0)
   Note: PROTEIN_ASSOCIATION:1A01.fsa_assembly.RAST.CDS.4507

425. Glycerophosphodiester phosphodiesterase Glycerophosphoserine (1A01_Kbase.sbml_R_rxn08668_c0)
   H2O + Glycerophosphoserine <-> H plus + L Serine + Glycerol 3 phosphate  (cytosol_0)
   Note: PROTEIN_ASSOCIATION:(1A01.fsa_assembly.RAST.CDS.808 or 1A01.fsa_assembly.RAST.CDS.1958 or 1A01.fsa_assembly.RAST.CDS.1066 or 1A01.fsa_assembly.RAST.CDS.4293)

426. isohexadecanoyl CDPdiacylglycerol serine O phosphatidyltransferase (1A01_Kbase.sbml_R_rxn10231_c0)
   L Serine + CDP 1 2 diisohexadecanoylglycerol -> 2 H plus + CMP + Diisohexadecanoylphosphatidylserine  (cytosol_0)
   Note: PROTEIN_ASSOCIATION:1A01.fsa_assembly.RAST.CDS.2271

427. ATP dAMP phosphotransferase (1A01_Kbase.sbml_R_rxn01127_c0)
   H plus + ATP + dAMP <-> ADP + dADP  (cytosol_0)
   Note: PROTEIN_ASSOCIATION:1A01.fsa_assembly.RAST.CDS.1619

428. dATP pyruvate 2 O phosphotransferase (1A01_Kbase.sbml_R_rxn00840_c0)
   Pyruvate + dATP <-> H plus + Phosphoenolpyruvate + dADP  (cytosol_0)
   Note: PROTEIN_ASSOCIATION:(1A01.fsa_assembly.RAST.CDS.4966 or 1A01.fsa_assembly.RAST.CDS.1807)

429. Phosphoenolpyruvate 3 phosphoshikimate 5 O 1 carboxyvinyl transferase (1A01_Kbase.sbml_R_rxn02476_c0)
   Phosphoenolpyruvate + 3 phosphoshikimate <-> Phosphate + 5 O 1 Carboxyvinyl 3 phosphoshikimate  (cytosol_0)
   Note: PROTEIN_ASSOCIATION:(1A01.fsa_assembly.RAST.CDS.4829 or 1A01.fsa_assembly.RAST.CDS.1901)

430. 5 O 1 Carboxyvinyl 3 phosphoshikimate phosphate lyase chorismate forming (1A01_Kbase.sbml_R_rxn01255_c0)
   5 O 1 Carboxyvinyl 3 phosphoshikimate -> Phosphate + Chorismate  (cytosol_0)
   Note: PROTEIN_ASSOCIATION:1A01.fsa_assembly.RAST.CDS.1677

431. Chorismate pyruvate lyase amino accepting (1A01_Kbase.sbml_R_rxn00727_c0)
   L Glutamine + Chorismate -> H plus + Pyruvate + L Glutamate + Anthranilate  (cytosol_0)
   Note: PROTEIN_ASSOCIATION:(1A01.fsa_assembly.RAST.CDS.1993 and 1A01.fsa_assembly.RAST.CDS.1994)

432. GTP pyruvate 2 O phosphotransferase (1A01_Kbase.sbml_R_rxn00304_c0)
   Pyruvate + GTP -> H plus + Phosphoenolpyruvate + GDP  (cytosol_0)
   Note: PROTEIN_ASSOCIATION:(1A01.fsa_assembly.RAST.CDS.4966 or 1A01.fsa_assembly.RAST.CDS.1807)

433. Phosphoenolpyruvate D erythrose 4 phosphate C 1 carboxyvinyltransferase phosphate hydrolysing 2 carboxy 2 oxoethyl forming (1A01_Kbase.sbml_R_rxn01332_c0)
   H2O + Phosphoenolpyruvate + D Erythrose4 phosphate -> Phosphate + DAHP  (cytosol_0)
   Note: PROTEIN_ASSOCIATION:(1A01.fsa_assembly.RAST.CDS.223 or 1A01.fsa_assembly.RAST.CDS.915 or 1A01.fsa_assembly.RAST.CDS.4830)

434. 2 Dehydro 3 deoxy D arabino heptonate 7 phosphate phosphate lyase cyclyzing (1A01_Kbase.sbml_R_rxn02212_c0)
   DAHP -> Phosphate + 5 Dehydroquinate  (cytosol_0)
   Note: PROTEIN_ASSOCIATION:1A01.fsa_assembly.RAST.CDS.2374

435. 3 Dehydroquinate hydro lyase (1A01_Kbase.sbml_R_rxn02213_c0)
   5 Dehydroquinate -> H2O + 3 Dehydroshikimate  (cytosol_0)
   Note: PROTEIN_ASSOCIATION:1A01.fsa_assembly.RAST.CDS.2302

436. glycerol 3 phosphate acyltransferase C14 1 (1A01_Kbase.sbml_R_rxn08548_c0)
   2 H plus + Glycerol 3 phosphate + Tetradecenoyl ACP -> ACP + 1 tetradec 7 enoyl sn glycerol 3 phosphate  (cytosol_0)
   Note: PROTEIN_ASSOCIATION:((1A01.fsa_assembly.RAST.CDS.3483 or 1A01.fsa_assembly.RAST.CDS.3482) or (1A01.fsa_assembly.RAST.CDS.1795 or 1A01.fsa_assembly.RAST.CDS.3599 or 1A01.fsa_assembly.RAST.CDS.3600))

437. acyl acyl carrier protein synthetase n C10 0 (1A01_Kbase.sbml_R_rxn08021_c0)
   ATP + ACP + Decanoate -> PPi + H plus + AMP + Decanoyl ACP  (cytosol_0)
   Note: PROTEIN_ASSOCIATION:((1A01.fsa_assembly.RAST.CDS.3600 or 1A01.fsa_assembly.RAST.CDS.3599 or 1A01.fsa_assembly.RAST.CDS.1795) or 1A01.fsa_assembly.RAST.CDS.3728)

438. 3 octaprenyl 4 hydroxybenzoate carboxy lyase (1A01_Kbase.sbml_R_rxn03393_c0)
   H plus + 3 Octaprenyl 4 hydroxybenzoate -> CO2 + 2 Octaprenylphenol  (cytosol_0)
   Note: PROTEIN_ASSOCIATION:(1A01.fsa_assembly.RAST.CDS.4645 or 1A01.fsa_assembly.RAST.CDS.4251 or 1A01.fsa_assembly.RAST.CDS.4252)

439. R04987 (1A01_Kbase.sbml_R_rxn03394_c0)
   H plus + NADPH + O2 + 2 Octaprenylphenol -> H2O + NADP + 2 Octaprenyl 6 hydroxyphenol  (cytosol_0)
   Note: PROTEIN_ASSOCIATION:1A01.fsa_assembly.RAST.CDS.1255

440. glycerol 3 phosphate acyl coa acyltransferase 16 0 (1A01_Kbase.sbml_R_rxn10202_c0)
   H plus + Glycerol 3 phosphate + Palmitoyl CoA -> CoA + 1 hexadecanoyl sn glycerol 3 phosphate  (cytosol_0)
   Note: PROTEIN_ASSOCIATION:(1A01.fsa_assembly.RAST.CDS.3483 or 1A01.fsa_assembly.RAST.CDS.3482)

441. D Mannonate NAD plus 5 oxidoreductase (1A01_Kbase.sbml_R_rxn01775_c0)
   NAD + D Mannonate <-> H plus + NADH + D Fructuronate  (cytosol_0)
   Note: PROTEIN_ASSOCIATION:1A01.fsa_assembly.RAST.CDS.3459

442. 4 Carboxymuconolactone carboxy lyase (1A01_Kbase.sbml_R_rxn02483_c0)
   H plus + 4 Carboxymuconolactone -> CO2 + 3 oxoadipate enol lactone  (cytosol_0)
   Note: PROTEIN_ASSOCIATION:1A01.fsa_assembly.RAST.CDS.3070

443. 4 carboxymethylbut 3 en 4 olide enol lactonohydrolase (1A01_Kbase.sbml_R_rxn02144_c0)
   H2O + 3 oxoadipate enol lactone -> H plus + 3 Oxoadipate  (cytosol_0)
   Note: PROTEIN_ASSOCIATION:(1A01.fsa_assembly.RAST.CDS.1085 or 1A01.fsa_assembly.RAST.CDS.4957)

444. IMP NAD plus oxidoreductase (1A01_Kbase.sbml_R_rxn00834_c0)
   IMP + H2O + NAD <-> H plus + NADH + XMP  (cytosol_0)
   Note: PROTEIN_ASSOCIATION:1A01.fsa_assembly.RAST.CDS.4095

445. 1 Deoxy D xylulose 5 phosphate pyruvate lyase carboxylating (1A01_Kbase.sbml_R_rxn03909_c0)
   H plus + Pyruvate + Glyceraldehyde3 phosphate -> CO2 + 1 deoxy D xylulose5 phosphate  (cytosol_0)
   Note: PROTEIN_ASSOCIATION:1A01.fsa_assembly.RAST.CDS.1488

446. pyridoxine 5 phosphate synthase (1A01_Kbase.sbml_R_rxn04070_c0)
   1 deoxy D xylulose5 phosphate + 3 Amino 2 oxopropyl phosphate -> H plus + Phosphate + 2 H2O + Pyridoxine phosphate  (cytosol_0)
   Note: PROTEIN_ASSOCIATION:1A01.fsa_assembly.RAST.CDS.1271

447. 3 Phospho D glycerate NAD plus 2 oxidoreductase (1A01_Kbase.sbml_R_rxn01101_c0)
   NAD + 3 Phosphoglycerate <-> H plus + NADH + 3 Phosphonooxypyruvate  (cytosol_0)
   Note: PROTEIN_ASSOCIATION:(1A01.fsa_assembly.RAST.CDS.2289 or 1A01.fsa_assembly.RAST.CDS.595 or 1A01.fsa_assembly.RAST.CDS.1249)

448. anteisoheptadecanoyl phosphatidylserine decarboxylase (1A01_Kbase.sbml_R_rxn10233_c0)
   2 H plus + Dianteisoheptadecanoylphosphatidylserine -> CO2 + Dianteisoheptadecanoylphosphatidylethanolamine  (cytosol_0)
   Note: PROTEIN_ASSOCIATION:(1A01.fsa_assembly.RAST.CDS.780 or 1A01.fsa_assembly.RAST.CDS.4414)

449. CMP 3 deoxy D manno oct 2 ulosonate KDO lipid IVA 3 deoxy D manno oct 2 ulosonate transferase (1A01_Kbase.sbml_R_rxn03439_c0)
   CMP KDO + KDO lipid IVA <-> H plus + CMP + kdo2 lipid iva  (cytosol_0)
   Note: PROTEIN_ASSOCIATION:1A01.fsa_assembly.RAST.CDS.717

450. Lysophospholipase L1 2 acylglycerophosphoethanolamine n C18 0 periplasm (1A01_Kbase.sbml_R_rxn08808_c0)
   H plus + H2O + L 2 Lysophosphatidylethanolamine -> Glycerophosphoethanolamine + ocdca  (cytosol_0)
   Note: PROTEIN_ASSOCIATION:(1A01.fsa_assembly.RAST.CDS.878 or 1A01.fsa_assembly.RAST.CDS.4219)

451. sn Glycero 3 phosphoethanolamine glycerophosphohydrolase (1A01_Kbase.sbml_R_rxn01073_c0)
   H2O + Glycerophosphoethanolamine -> H plus + Glycerol 3 phosphate + Aminoethanol  (cytosol_0)
   Note: PROTEIN_ASSOCIATION:(1A01.fsa_assembly.RAST.CDS.1066 or 1A01.fsa_assembly.RAST.CDS.1958 or 1A01.fsa_assembly.RAST.CDS.808 or 1A01.fsa_assembly.RAST.CDS.4293)

452. Hexadecanoyl acyl carrier protein malonyl CoA C acyltransferasedecarboxylating oxoacyl and enoyl reducing (1A01_Kbase.sbml_R_rxn05328_c0)
   H plus + NADH + 2E Hexadecenoyl acp -> NAD + hexadecanoyl acp  (cytosol_0)
   Note: PROTEIN_ASSOCIATION:(1A01.fsa_assembly.RAST.CDS.266 or 1A01.fsa_assembly.RAST.CDS.4491)

453. 3 Oxooctodecanoyl ACP malonyl acyl carrier protein C acyltransferase decarboxylating (1A01_Kbase.sbml_R_rxn05460_c0)
   Malonyl acyl carrierprotein + hexadecanoyl acp -> CO2 + ACP + 3 Oxooctodecanoyl ACP  (cytosol_0)
   Note: PROTEIN_ASSOCIATION:(1A01.fsa_assembly.RAST.CDS.3589 or 1A01.fsa_assembly.RAST.CDS.3602 or 1A01.fsa_assembly.RAST.CDS.1683 or 1A01.fsa_assembly.RAST.CDS.1796)

454. 3 oxo glutaryl acp methyl ester synthase (1A01_Kbase.sbml_R_rxn47768_c0)
   Malonyl acyl carrierprotein + Malonyl acp methyl ester <-> CO2 + ACP + 3 Ketoglutaryl ACP methyl ester  (cytosol_0)
   Note: PROTEIN_ASSOCIATION:(1A01.fsa_assembly.RAST.CDS.3589 or 1A01.fsa_assembly.RAST.CDS.3602 or 1A01.fsa_assembly.RAST.CDS.1683 or 1A01.fsa_assembly.RAST.CDS.3586 or 1A01.fsa_assembly.RAST.CDS.1796)

455. octanoyl GcvH transferase (1A01_Kbase.sbml_R_rxn23336_c0)
   Octanoyl ACP + Gcv H <-> H plus + ACP + Octanoylated Gcv H  (cytosol_0)
   Note: PROTEIN_ASSOCIATION:1A01.fsa_assembly.RAST.CDS.4189

456. 4 2 carboxyphenyl 4 oxobutanoyl CoA dehydratase cyclizing (1A01_Kbase.sbml_R_rxn05024_c0)
   H plus + Succinylbenzoyl CoA -> H2O + 1 4 Dihydroxy 2 naphthoyl CoA  (cytosol_0)
   Note: PROTEIN_ASSOCIATION:1A01.fsa_assembly.RAST.CDS.3721

457. Tetradecanoyl acyl carrier protein malonyl CoA C acyltransferasedecarboxylating oxoacyl and enoyl reducing (1A01_Kbase.sbml_R_rxn05323_c0)
   2 H plus + NADH + 2E Tetradecenoyl acp -> Myristoyl ACP + NAD  (cytosol_0)
   Note: PROTEIN_ASSOCIATION:(1A01.fsa_assembly.RAST.CDS.4491 or 1A01.fsa_assembly.RAST.CDS.266)

458. R05075 (1A01_Kbase.sbml_R_rxn06848_c0)
   Myristoyl ACP + Lauroyl KDO2 lipid IVA -> ACP + kdo2 lipid a  (cytosol_0)
   Note: PROTEIN_ASSOCIATION:1A01.fsa_assembly.RAST.CDS.730

459. RXN0 5118c (1A01_Kbase.sbml_R_rxn08710_c0)
   3 H plus + kdo2 lipid a + ADP L glycero D manno heptose -> ADP + heptosyl kdo2 lipidA  (cytosol_0)
   Note: PROTEIN_ASSOCIATION:Unknown

460. RXN0 5061c (1A01_Kbase.sbml_R_rxn08711_c0)
   ADP L glycero D manno heptose + heptosyl kdo2 lipidA <-> ADP + heptosyl heptosyl kdo2 lipidA  (cytosol_0)
   Note: PROTEIN_ASSOCIATION:1A01.fsa_assembly.RAST.CDS.715

461. LPS heptose kinase I LPS core synthesis (1A01_Kbase.sbml_R_rxn08708_c0)
   ATP + heptosyl heptosyl kdo2 lipidA -> 4 H plus + ADP + phospho heptosyl heptosyl kdo2 lipidA  (cytosol_0)
   Note: PROTEIN_ASSOCIATION:Unknown

462. Lysophospholipase L1 2 acylglycerophosphoethanolamine n C14 1 periplasm (1A01_Kbase.sbml_R_rxn08805_c0)
   H2O + 1 Acyl sn glycero 3 phosphoethanolamine tetradec 7 enoyl <-> H plus + Glycerophosphoethanolamine + tetradecenoate  (cytosol_0)
   Note: PROTEIN_ASSOCIATION:(1A01.fsa_assembly.RAST.CDS.878 or 1A01.fsa_assembly.RAST.CDS.4219)

463. Pantoate NADP plus 2 oxidoreductase (1A01_Kbase.sbml_R_rxn01790_c0)
   NADP + Pantoate <-> H plus + NADPH + 2 Dehydropantoate  (cytosol_0)
   Note: PROTEIN_ASSOCIATION:1A01.fsa_assembly.RAST.CDS.4166

464. Nicotinate nucleotide dimethylbenzimidazole phospho D ribosyltransferase (1A01_Kbase.sbml_R_rxn02897_c0)
   Nicotinate ribonucleotide + Dimethylbenzimidazole <-> H plus + alpha Ribazole 5 phosphate + Niacin  (cytosol_0)
   Note: PROTEIN_ASSOCIATION:1A01.fsa_assembly.RAST.CDS.456

465. S Adenosyl L methionine uroporphyrin III C methyltransferase (1A01_Kbase.sbml_R_rxn02056_c0)
   2 H plus + Siroheme <-> Sirohydrochlorin + Fe2 plus  (cytosol_0)
   Note: PROTEIN_ASSOCIATION:1A01.fsa_assembly.RAST.CDS.225

466. Fe2 plus NAD plus oxidoreductase (1A01_Kbase.sbml_R_rxn00068_c0)
   H plus + NAD + 2 Fe2 plus <-> NADH + 2 fe3  (cytosol_0)
   Note: PROTEIN_ASSOCIATION:Unknown

467. L threonine NAD plus oxidoreductase (1A01_Kbase.sbml_R_rxn01068_c0)
   NAD + L Threonine <-> H plus + NADH + L 2 Amino acetoacetate  (cytosol_0)
   Note: PROTEIN_ASSOCIATION:1A01.fsa_assembly.RAST.CDS.977

468. Cytidine aminohydrolase (1A01_Kbase.sbml_R_rxn01368_c0)
   H plus + H2O + Cytidine -> NH3 + Uridine  (cytosol_0)
   Note: PROTEIN_ASSOCIATION:1A01.fsa_assembly.RAST.CDS.430

469. dTTP uridine 5 phosphotransferase (1A01_Kbase.sbml_R_rxn01516_c0)
   Uridine + TTP -> H plus + UMP + dTDP  (cytosol_0)
   Note: PROTEIN_ASSOCIATION:1A01.fsa_assembly.RAST.CDS.1781

470. Phosphatidylserine decarboxylase n C14 1 (1A01_Kbase.sbml_R_rxn09199_c0)
   2 H plus + phosphatidylserine ditetradec 7 enoyl -> CO2 + phosphatidylethanolamine ditetradec 7 enoyl  (cytosol_0)
   Note: PROTEIN_ASSOCIATION:(1A01.fsa_assembly.RAST.CDS.4414 or 1A01.fsa_assembly.RAST.CDS.780)

471. S Formylglutathione hydrolase (1A01_Kbase.sbml_R_rxn00377_c0)
   H2O + S Formylglutathione <-> H plus + GSH + Formate  (cytosol_0)
   Note: PROTEIN_ASSOCIATION:1A01.fsa_assembly.RAST.CDS.3041

472. glutathione NADP plus oxidoreductase (1A01_Kbase.sbml_R_rxn00086_c0)
   2 GSH + NADP -> H plus + NADPH + Oxidized glutathione  (cytosol_0)
   Note: PROTEIN_ASSOCIATION:1A01.fsa_assembly.RAST.CDS.624

473. glycerol 3 phosphate acyltransferase C16 1 (1A01_Kbase.sbml_R_rxn08550_c0)
   2 H plus + Glycerol 3 phosphate + Hexadecenoyl ACP -> ACP + 1 hexadec 9 enoyl sn glycerol 3 phosphate  (cytosol_0)
   Note: PROTEIN_ASSOCIATION:(1A01.fsa_assembly.RAST.CDS.3483 or 1A01.fsa_assembly.RAST.CDS.3482)

474. Lysophospholipase L1 2 acylglycerophosphotidate n C16 1 periplasm (1A01_Kbase.sbml_R_rxn08800_c0)
   H2O + 1 hexadec 9 enoyl sn glycerol 3 phosphate <-> 2 H plus + hexadecenoate + Glycerol 3 phosphate  (cytosol_0)
   Note: PROTEIN_ASSOCIATION:(1A01.fsa_assembly.RAST.CDS.878 or 1A01.fsa_assembly.RAST.CDS.4219)

475. Lysophospholipase L1 2 acylglycerophosphoglycerol n C14 0 periplasm (1A01_Kbase.sbml_R_rxn08811_c0)
   H2O + 1 Acyl sn glycero 3 phosphoglycerol tetradecanoyl <-> H plus + Glycerophosphoglycerol + Myristic acid  (cytosol_0)
   Note: PROTEIN_ASSOCIATION:(1A01.fsa_assembly.RAST.CDS.878 or 1A01.fsa_assembly.RAST.CDS.4219)

476. D Glycerate NAD plus 2 oxidoreductase (1A01_Kbase.sbml_R_rxn01011_c0)
   NAD + Glycerate <-> H plus + NADH + Hydroxypyruvate  (cytosol_0)
   Note: PROTEIN_ASSOCIATION:1A01.fsa_assembly.RAST.CDS.5006

477. dihydrofolate NADP plus oxidoreductase (1A01_Kbase.sbml_R_rxn01602_c0)
   NADP + Dihydrofolate <-> H plus + NADPH + Folate  (cytosol_0)
   Note: PROTEIN_ASSOCIATION:(1A01.fsa_assembly.RAST.CDS.359 or (1A01.fsa_assembly.RAST.CDS.4111 or 1A01.fsa_assembly.RAST.CDS.4992))

478. 2 3 Dihydroxy 3 methylbutanoate NADP plus oxidoreductase isomerizing (1A01_Kbase.sbml_R_rxn03068_c0)
   NADP + 2 3 Dihydroxy isovalerate <-> H plus + NADPH + 2 Oxo 3 hydroxyisovalerate  (cytosol_0)
   Note: PROTEIN_ASSOCIATION:1A01.fsa_assembly.RAST.CDS.609

479. ATP carbamate phosphotransferase (1A01_Kbase.sbml_R_rxn00114_c0)
   ATP + CO2 + NH3 <-> 2 H plus + ADP + Carbamoylphosphate  (cytosol_0)
   Note: PROTEIN_ASSOCIATION:(1A01.fsa_assembly.RAST.CDS.2320 or 1A01.fsa_assembly.RAST.CDS.4408)

480. methionyl aminopeptidase (1A01_Kbase.sbml_R_rxn12636_c0)
   H plus + H2O + met L ala L <-> L Alanine + L Methionine  (cytosol_0)
   Note: PROTEIN_ASSOCIATION:(1A01.fsa_assembly.RAST.CDS.1536 or 1A01.fsa_assembly.RAST.CDS.2511 or 1A01.fsa_assembly.RAST.CDS.3409 or 1A01.fsa_assembly.RAST.CDS.210 or 1A01.fsa_assembly.RAST.CDS.2398 or 1A01.fsa_assembly.RAST.CDS.4069 or 1A01.fsa_assembly.RAST.CDS.2398)

481. RXN0 6978c (1A01_Kbase.sbml_R_rxn12642_c0)
   H2O + Ala His <-> L Histidine + L Alanine  (cytosol_0)
   Note: PROTEIN_ASSOCIATION:(1A01.fsa_assembly.RAST.CDS.1536 or 1A01.fsa_assembly.RAST.CDS.2511 or 1A01.fsa_assembly.RAST.CDS.3409 or 1A01.fsa_assembly.RAST.CDS.210 or 1A01.fsa_assembly.RAST.CDS.2398 or 1A01.fsa_assembly.RAST.CDS.4069 or 1A01.fsa_assembly.RAST.CDS.2398)

482. 2 Aminoethylphosphonate pyruvate aminotransferase (1A01_Kbase.sbml_R_rxn02900_c0)
   Pyruvate + Ciliatine <-> L Alanine + Phosphonoacetaldehyde  (cytosol_0)
   Note: PROTEIN_ASSOCIATION:1A01.fsa_assembly.RAST.CDS.925

483. 6 Carboxyhexanoyl CoA L alanine C carboxyhexanoyltransferase decarboxylating (1A01_Kbase.sbml_R_rxn02297_c0)
   H plus + L Alanine + Pimeloyl CoA -> CoA + CO2 + 8 Amino 7 oxononanoate  (cytosol_0)
   Note: PROTEIN_ASSOCIATION:1A01.fsa_assembly.RAST.CDS.3896

484. RXN 11484c (1A01_Kbase.sbml_R_rxn21864_c0)
   H plus + L Alanine + Pimelyl acyl carrier protein -> CO2 + ACP + 8 Amino 7 oxononanoate  (cytosol_0)
   Note: PROTEIN_ASSOCIATION:1A01.fsa_assembly.RAST.CDS.3896

485. 3 Sulfino L alanine 4 carboxy lyase (1A01_Kbase.sbml_R_rxn00624_c0)
   H plus + 3 Sulfinoalanine <-> L Alanine + Sulfur dioxide  (cytosol_0)
   Note: PROTEIN_ASSOCIATION:1A01.fsa_assembly.RAST.CDS.2655

486. 2 Phosphonoacetaldehyde phosphonohydrolase (1A01_Kbase.sbml_R_rxn00537_c0)
   H2O + Phosphonoacetaldehyde -> H plus + Phosphate + Acetaldehyde  (cytosol_0)
   Note: PROTEIN_ASSOCIATION:1A01.fsa_assembly.RAST.CDS.923

487. R02528 (1A01_Kbase.sbml_R_rxn01832_c0)
   H plus + NADPH + 2 Oxopropanal <-> NADP + Acetol  (cytosol_0)
   Note: PROTEIN_ASSOCIATION:1A01.fsa_assembly.RAST.CDS.3419

488. ATP UMP phosphotransferase (1A01_Kbase.sbml_R_rxn00119_c0)
   H plus + ATP + UMP <-> ADP + UDP  (cytosol_0)
   Note: PROTEIN_ASSOCIATION:1A01.fsa_assembly.RAST.CDS.1539

489. glycerol 3 phosphate acyltransferase C16 0 (1A01_Kbase.sbml_R_rxn08549_c0)
   2 H plus + Glycerol 3 phosphate + Palmitoyl ACP -> ACP + 1 hexadecanoyl sn glycerol 3 phosphate  (cytosol_0)
   Note: PROTEIN_ASSOCIATION:((1A01.fsa_assembly.RAST.CDS.3482 or 1A01.fsa_assembly.RAST.CDS.3483) or (1A01.fsa_assembly.RAST.CDS.1795 or 1A01.fsa_assembly.RAST.CDS.3599 or 1A01.fsa_assembly.RAST.CDS.3600))

490. Phosphatidylserine decarboxylase n C18 1 (1A01_Kbase.sbml_R_rxn09203_c0)
   2 H plus + phosphatidylserine dioctadec 11 enoyl -> CO2 + phosphatidylethanolamine dioctadec 11 enoyl  (cytosol_0)
   Note: PROTEIN_ASSOCIATION:(1A01.fsa_assembly.RAST.CDS.780 or 1A01.fsa_assembly.RAST.CDS.4414)

491. Guanine aminohydrolase (1A01_Kbase.sbml_R_rxn01225_c0)
   H plus + H2O + Guanine -> NH3 + XAN  (cytosol_0)
   Note: PROTEIN_ASSOCIATION:(1A01.fsa_assembly.RAST.CDS.3086 or 1A01.fsa_assembly.RAST.CDS.3068)

492. xanthine NAD plus oxidoreductase (1A01_Kbase.sbml_R_rxn01522_c0)
   H2O + NAD + XAN -> H plus + NADH + Urate  (cytosol_0)
   Note: PROTEIN_ASSOCIATION:(1A01.fsa_assembly.RAST.CDS.3065 and 1A01.fsa_assembly.RAST.CDS.3065 and 1A01.fsa_assembly.RAST.CDS.3066)

493. dUTP uridine 5 phosphotransferase (1A01_Kbase.sbml_R_rxn01679_c0)
   Uridine + dUTP <-> H plus + UMP + dUDP  (cytosol_0)
   Note: PROTEIN_ASSOCIATION:1A01.fsa_assembly.RAST.CDS.1781

494. Uroporphyrinogen III carboxy lyase (1A01_Kbase.sbml_R_rxn02288_c0)
   4 H plus + UroporphyrinogenIII -> 4 CO2 + CoproporphyrinogenIII  (cytosol_0)
   Note: PROTEIN_ASSOCIATION:1A01.fsa_assembly.RAST.CDS.2287

495. coproporphyrinogen III S adenosyl L methionine oxidoreductasedecarboxylating (1A01_Kbase.sbml_R_rxn04704_c0)
   2 S Adenosyl L methionine + CoproporphyrinogenIII -> 2 CO2 + ProtoporphyrinogenIX + 2 L Methionine + 2 5 Deoxyadenosine  (cytosol_0)
   Note: PROTEIN_ASSOCIATION:1A01.fsa_assembly.RAST.CDS.654

496. RXN0 6974c (1A01_Kbase.sbml_R_rxn12635_c0)
   H2O + Gly Met <-> Glycine + L Methionine  (cytosol_0)
   Note: PROTEIN_ASSOCIATION:(1A01.fsa_assembly.RAST.CDS.1536 or 1A01.fsa_assembly.RAST.CDS.2511 or 1A01.fsa_assembly.RAST.CDS.3409 or 1A01.fsa_assembly.RAST.CDS.210 or 1A01.fsa_assembly.RAST.CDS.2398 or 1A01.fsa_assembly.RAST.CDS.4069 or 1A01.fsa_assembly.RAST.CDS.2398)

497. RXN0 6983c (1A01_Kbase.sbml_R_rxn12646_c0)
   H2O + Gly Gln <-> Glycine + L Glutamine  (cytosol_0)
   Note: PROTEIN_ASSOCIATION:(1A01.fsa_assembly.RAST.CDS.1536 or 1A01.fsa_assembly.RAST.CDS.2511 or 1A01.fsa_assembly.RAST.CDS.3409 or 1A01.fsa_assembly.RAST.CDS.210 or 1A01.fsa_assembly.RAST.CDS.2398 or 1A01.fsa_assembly.RAST.CDS.4069 or 1A01.fsa_assembly.RAST.CDS.2398)

498. Gly Cys aminopeptidase (1A01_Kbase.sbml_R_rxn12844_c0)
   H2O + Gly Cys <-> Glycine + L Cysteine  (cytosol_0)
   Note: PROTEIN_ASSOCIATION:(1A01.fsa_assembly.RAST.CDS.1536 or 1A01.fsa_assembly.RAST.CDS.2511 or 1A01.fsa_assembly.RAST.CDS.3409 or 1A01.fsa_assembly.RAST.CDS.210 or 1A01.fsa_assembly.RAST.CDS.2398 or 1A01.fsa_assembly.RAST.CDS.4069 or 1A01.fsa_assembly.RAST.CDS.2398)

499. Gly Leu aminopeptidase (1A01_Kbase.sbml_R_rxn12845_c0)
   H2O + Gly Leu <-> Glycine + L Leucine  (cytosol_0)
   Note: PROTEIN_ASSOCIATION:(1A01.fsa_assembly.RAST.CDS.1536 or 1A01.fsa_assembly.RAST.CDS.2511 or 1A01.fsa_assembly.RAST.CDS.3409 or 1A01.fsa_assembly.RAST.CDS.210 or 1A01.fsa_assembly.RAST.CDS.2398 or 1A01.fsa_assembly.RAST.CDS.4069 or 1A01.fsa_assembly.RAST.CDS.2398)

500. L cysteinylglycine dipeptidase (1A01_Kbase.sbml_R_rxn00650_c0)
   H2O + Cys Gly <-> Glycine + L Cysteine  (cytosol_0)
   Note: PROTEIN_ASSOCIATION:(1A01.fsa_assembly.RAST.CDS.1536 or 1A01.fsa_assembly.RAST.CDS.2511 or 1A01.fsa_assembly.RAST.CDS.3409 or 1A01.fsa_assembly.RAST.CDS.210 or 1A01.fsa_assembly.RAST.CDS.2398 or 1A01.fsa_assembly.RAST.CDS.4069 or 1A01.fsa_assembly.RAST.CDS.2398)

501. 5 Phospho D ribosylamine glycine ligase ADP forming (1A01_Kbase.sbml_R_rxn02895_c0)
   ATP + Glycine + 5 Phosphoribosylamine -> H plus + ADP + Phosphate + GAR  (cytosol_0)
   Note: PROTEIN_ASSOCIATION:1A01.fsa_assembly.RAST.CDS.2294

502. CDP glycerol polyglycerophosphate glycerophosphotransferase (1A01_Kbase.sbml_R_rxn10192_c0)
   45 CDPglycerol + N Acetyl beta D mannosaminyl 1 4 N acetyl D glucosaminyldiphosphoundecaprenol <-> 45 H plus + 45 CMP + Prenol 45n teichoic acid  (cytosol_0)
   Note: PROTEIN_ASSOCIATION:1A01.fsa_assembly.RAST.CDS.718

503. Lysophospholipase L2 2 acylglycerophosphoethanolamine n C16 1 (1A01_Kbase.sbml_R_rxn08842_c0)
   H2O + 2 Acyl sn glycero 3 phosphoethanolamine hexadec 9 enoyl <-> H plus + Glycerophosphoethanolamine + hexadecenoate  (cytosol_0)
   Note: PROTEIN_ASSOCIATION:(1A01.fsa_assembly.RAST.CDS.878 or 1A01.fsa_assembly.RAST.CDS.4219)

504. Palmitoyl CoA oxygen 2 oxidoreductase (1A01_Kbase.sbml_R_rxn00946_c0)
   H plus + FAD + Palmitoyl CoA <-> FADH2 + 2E Hexadecenoyl CoA  (cytosol_0)
   Note: PROTEIN_ASSOCIATION:(1A01.fsa_assembly.RAST.CDS.265 or 1A01.fsa_assembly.RAST.CDS.1565)

505. S 3 Hydroxyhexadecanoyl CoA hydro lyase (1A01_Kbase.sbml_R_rxn03240_c0)
   S 3 Hydroxyhexadecanoyl CoA <-> H2O + 2E Hexadecenoyl CoA  (cytosol_0)
   Note: PROTEIN_ASSOCIATION:(1A01.fsa_assembly.RAST.CDS.2658 or 1A01.fsa_assembly.RAST.CDS.3679 or 1A01.fsa_assembly.RAST.CDS.4787)

506. Hexanoyl acyl carrier protein malonyl CoA C acyltransferasedecarboxylating oxoacyl and enoyl reducing (1A01_Kbase.sbml_R_rxn05326_c0)
   H plus + NADH + 2E Hexenoyl acp -> NAD + Hexanoyl ACP  (cytosol_0)
   Note: PROTEIN_ASSOCIATION:(1A01.fsa_assembly.RAST.CDS.266 or 1A01.fsa_assembly.RAST.CDS.4491)

507. 3 aminopropanal NAD plus oxidoreductase (1A01_Kbase.sbml_R_rxn00653_c0)
   2 H plus + NADH + beta Alanine <-> H2O + NAD + 3 Aminopropanal  (cytosol_0)
   Note: PROTEIN_ASSOCIATION:(1A01.fsa_assembly.RAST.CDS.3015 or 1A01.fsa_assembly.RAST.CDS.2107 or 1A01.fsa_assembly.RAST.CDS.3417 or 1A01.fsa_assembly.RAST.CDS.3045)

508. Hexanoyl CoA acceptor 2 3 oxidoreductase (1A01_Kbase.sbml_R_rxn03251_c0)
   H plus + FAD + Hexanoyl CoA <-> FADH2 + 2E Hexenoyl CoA  (cytosol_0)
   Note: PROTEIN_ASSOCIATION:(1A01.fsa_assembly.RAST.CDS.265 or 1A01.fsa_assembly.RAST.CDS.1565)

509. S Hydroxyhexanoyl CoA hydro lyase (1A01_Kbase.sbml_R_rxn03250_c0)
   S Hydroxyhexanoyl CoA <-> H2O + 2E Hexenoyl CoA  (cytosol_0)
   Note: PROTEIN_ASSOCIATION:(1A01.fsa_assembly.RAST.CDS.4787 or 1A01.fsa_assembly.RAST.CDS.3679 or 1A01.fsa_assembly.RAST.CDS.2658)

510. L Proline NAD plus 5 oxidoreductase (1A01_Kbase.sbml_R_rxn00929_c0)
   NAD + L Proline <-> 2 H plus + NADH + 1 Pyrroline 5 carboxylate  (cytosol_0)
   Note: PROTEIN_ASSOCIATION:1A01.fsa_assembly.RAST.CDS.1228

511. 10 Formyltetrahydrofolate 5 phosphoribosylglycinamide formyltransferase (1A01_Kbase.sbml_R_rxn03004_c0)
   10 Formyltetrahydrofolate + GAR <-> H plus + Tetrahydrofolate + N Formyl GAR  (cytosol_0)
   Note: PROTEIN_ASSOCIATION:1A01.fsa_assembly.RAST.CDS.1568

512. isoheptadecanoyl phosphatidylserine decarboxylase (1A01_Kbase.sbml_R_rxn10232_c0)
   2 H plus + Diisoheptadecanoylphosphatidylserine -> CO2 + Diisoheptadecanoylphosphatidylethanolamine  (cytosol_0)
   Note: PROTEIN_ASSOCIATION:(1A01.fsa_assembly.RAST.CDS.780 or 1A01.fsa_assembly.RAST.CDS.4414)

513. 3 Hydroxytetradecanoly acyl carrier protein UDP N acetyl glucosamine 3 O 3 hydroxytetradecanoyltransferase (1A01_Kbase.sbml_R_rxn06729_c0)
   H plus + UDP N acetylglucosamine + HMA -> ACP + UDP 3 O beta hydroxymyristoyl N acetylglucosamine  (cytosol_0)
   Note: PROTEIN_ASSOCIATION:(1A01.fsa_assembly.RAST.CDS.1549 or (1A01.fsa_assembly.RAST.CDS.1795 or 1A01.fsa_assembly.RAST.CDS.3600 or 1A01.fsa_assembly.RAST.CDS.3599))

514. Deoxyadenosine aminohydrolase (1A01_Kbase.sbml_R_rxn01858_c0)
   H plus + H2O + Deoxyadenosine -> NH3 + Deoxyinosine  (cytosol_0)
   Note: PROTEIN_ASSOCIATION:(1A01.fsa_assembly.RAST.CDS.3452 or 1A01.fsa_assembly.RAST.CDS.1468 or 1A01.fsa_assembly.RAST.CDS.1127)

515. Deoxyinosine orthophosphate ribosyltransferase (1A01_Kbase.sbml_R_rxn01985_c0)
   Phosphate + Deoxyinosine <-> HYXN + deoxyribose 1 phosphate  (cytosol_0)
   Note: PROTEIN_ASSOCIATION:(1A01.fsa_assembly.RAST.CDS.1409 or 1A01.fsa_assembly.RAST.CDS.3001)

516. inosine phosphate alpha D ribosyltransferase (1A01_Kbase.sbml_R_rxn01358_c0)
   Phosphate + Inosine <-> HYXN + Ribose 1 phosphate  (cytosol_0)
   Note: PROTEIN_ASSOCIATION:(1A01.fsa_assembly.RAST.CDS.1409 or 1A01.fsa_assembly.RAST.CDS.3001)

517. Adenosine phosphate alpha D ribosyltransferase (1A01_Kbase.sbml_R_rxn01138_c0)
   Phosphate + Adenosine <-> Ribose 1 phosphate + Adenine  (cytosol_0)
   Note: PROTEIN_ASSOCIATION:(1A01.fsa_assembly.RAST.CDS.1409 or 1A01.fsa_assembly.RAST.CDS.3001)

518. Deoxyadenosine orthophosphate ribosyltransferase (1A01_Kbase.sbml_R_rxn01859_c0)
   Phosphate + Deoxyadenosine <-> Adenine + deoxyribose 1 phosphate  (cytosol_0)
   Note: PROTEIN_ASSOCIATION:(1A01.fsa_assembly.RAST.CDS.1409 or 1A01.fsa_assembly.RAST.CDS.3001)

519. deoxyuridine orthophosphate 2 deoxy D ribosyltransferase (1A01_Kbase.sbml_R_rxn01799_c0)
   Phosphate + Deoxyuridine <-> Uracil + deoxyribose 1 phosphate  (cytosol_0)
   Note: PROTEIN_ASSOCIATION:(1A01.fsa_assembly.RAST.CDS.1409 or 1A01.fsa_assembly.RAST.CDS.3001)

520. Uridine phosphate alpha D ribosyltransferase (1A01_Kbase.sbml_R_rxn01366_c0)
   Phosphate + Uridine <-> Ribose 1 phosphate + Uracil  (cytosol_0)
   Note: PROTEIN_ASSOCIATION:1A01.fsa_assembly.RAST.CDS.3854

521. Xanthosine orthophosphate ribosyltransferase (1A01_Kbase.sbml_R_rxn01649_c0)
   Phosphate + Xanthosine <-> Ribose 1 phosphate + XAN  (cytosol_0)
   Note: PROTEIN_ASSOCIATION:(1A01.fsa_assembly.RAST.CDS.3001 or 1A01.fsa_assembly.RAST.CDS.1409)

522. XMP pyrophosphate phosphoribosyltransferase (1A01_Kbase.sbml_R_rxn01544_c0)
   PRPP + XAN -> PPi + H plus + XMP  (cytosol_0)
   Note: PROTEIN_ASSOCIATION:1A01.fsa_assembly.RAST.CDS.1474

523. R08557 (1A01_Kbase.sbml_R_rxn10770_c0)
   NAD + Choline <-> H plus + Betaine aldehyde + NADH  (cytosol_0)
   Note: PROTEIN_ASSOCIATION:(1A01.fsa_assembly.RAST.CDS.3412 or (1A01.fsa_assembly.RAST.CDS.3468 or 1A01.fsa_assembly.RAST.CDS.987 or 1A01.fsa_assembly.RAST.CDS.1735))

524. S 1 pyrroline 5 carboxylate NADP plus oxidoreductase (1A01_Kbase.sbml_R_rxn00504_c0)
   2 H2O + NADP + 1 Pyrroline 5 carboxylate <-> H plus + L Glutamate + NADPH  (cytosol_0)
   Note: PROTEIN_ASSOCIATION:1A01.fsa_assembly.RAST.CDS.3314

525. glutamate racemase (1A01_Kbase.sbml_R_rxn00193_c0)
   L Glutamate <-> D Glutamate  (cytosol_0)
   Note: PROTEIN_ASSOCIATION:1A01.fsa_assembly.RAST.CDS.4648

526. UDP N acetylmuramoyl L alanine D glutamate ligaseADP forming (1A01_Kbase.sbml_R_rxn02008_c0)
   ATP + UDP N acetylmuramoyl L alanine + D Glutamate -> H plus + ADP + Phosphate + UDP N acetylmuramoyl L alanyl D glutamate  (cytosol_0)
   Note: PROTEIN_ASSOCIATION:1A01.fsa_assembly.RAST.CDS.4911

527. ATP GMP phosphotransferase (1A01_Kbase.sbml_R_rxn00239_c0)
   H plus + ATP + GMP <-> ADP + GDP  (cytosol_0)
   Note: PROTEIN_ASSOCIATION:1A01.fsa_assembly.RAST.CDS.697

528. N acetyl L glutamate 5 semialdehyde NADP plus 5 oxidoreductase phosphrylating (1A01_Kbase.sbml_R_rxn02465_c0)
   H plus + NADPH + n acetylglutamyl phosphate -> Phosphate + NADP + 2 Acetamido 5 oxopentanoate  (cytosol_0)
   Note: PROTEIN_ASSOCIATION:1A01.fsa_assembly.RAST.CDS.2357

529. Propane 1 3 diol NAD plus 1 oxidoreductase (1A01_Kbase.sbml_R_rxn01710_c0)
   H plus + NADH + Propanal <-> NAD + Optal  (cytosol_0)
   Note: PROTEIN_ASSOCIATION:(1A01.fsa_assembly.RAST.CDS.987 or 1A01.fsa_assembly.RAST.CDS.3468 or 1A01.fsa_assembly.RAST.CDS.1735)

530. urea 1 carboxylate amidohydrolase (1A01_Kbase.sbml_R_rxn00002_c0)
   3 H plus + H2O + Allophanate -> 2 CO2 + 2 NH3  (cytosol_0)
   Note: PROTEIN_ASSOCIATION:(1A01.fsa_assembly.RAST.CDS.4497 and 1A01.fsa_assembly.RAST.CDS.4496)

531. 1 2 Carboxyphenylamino 1 deoxy D ribulose 5 phosphate carboxy lyasecyclizing (1A01_Kbase.sbml_R_rxn02507_c0)
   H plus + 1 2 carboxyphenylamino 1 deoxyribulose 5 phosphate -> H2O + CO2 + Indoleglycerol phosphate  (cytosol_0)
   Note: PROTEIN_ASSOCIATION:1A01.fsa_assembly.RAST.CDS.1991

532. 1S 2R 1 C indol 3 ylglycerol 3 phosphate D glyceraldehyde 3 phosphate lyase (1A01_Kbase.sbml_R_rxn01682_c0)
   Indoleglycerol phosphate <-> Glyceraldehyde3 phosphate + indol  (cytosol_0)
   Note: PROTEIN_ASSOCIATION:(1A01.fsa_assembly.RAST.CDS.1989 and 1A01.fsa_assembly.RAST.CDS.1990)

533. D Fructose 6 phosphate D glyceraldehyde 3 phosphate glycolaldehyde transferase (1A01_Kbase.sbml_R_rxn00785_c0)
   D fructose 6 phosphate + Glyceraldehyde3 phosphate <-> D Erythrose4 phosphate + D Xylulose5 phosphate  (cytosol_0)
   Note: PROTEIN_ASSOCIATION:(1A01.fsa_assembly.RAST.CDS.1241 or 1A01.fsa_assembly.RAST.CDS.2741)

534. D Ribulose 5 phosphate 3 epimerase (1A01_Kbase.sbml_R_rxn01116_c0)
   D Ribulose5 phosphate <-> D Xylulose5 phosphate  (cytosol_0)
   Note: PROTEIN_ASSOCIATION:1A01.fsa_assembly.RAST.CDS.2377

535. Sedoheptulose 7 phosphate D glyceraldehyde 3 phosphate glycolaldehyde transferase (1A01_Kbase.sbml_R_rxn01200_c0)
   Glyceraldehyde3 phosphate + Sedoheptulose7 phosphate <-> ribose 5 phosphate + D Xylulose5 phosphate  (cytosol_0)
   Note: PROTEIN_ASSOCIATION:(1A01.fsa_assembly.RAST.CDS.1241 or 1A01.fsa_assembly.RAST.CDS.2741)

536. D ribose 5 phosphate aldose ketose isomerase (1A01_Kbase.sbml_R_rxn00777_c0)
   ribose 5 phosphate <-> D Ribulose5 phosphate  (cytosol_0)
   Note: PROTEIN_ASSOCIATION:1A01.fsa_assembly.RAST.CDS.1250

537. D ribulose 5 phosphate formate lyase L 3 4 dihydroxybutan 2 one 4 phosphate forming (1A01_Kbase.sbml_R_rxn05040_c0)
   D Ribulose5 phosphate -> H plus + Formate + 3 4 dihydroxy 2 butanone4 phosphate  (cytosol_0)
   Note: PROTEIN_ASSOCIATION:(1A01.fsa_assembly.RAST.CDS.4273 or 1A01.fsa_assembly.RAST.CDS.1482)

538. 4 amino 2 methyl 5 phosphomethylpyrimidine synthetase (1A01_Kbase.sbml_R_rxn08131_c0)
   H2O + NAD + AIR <-> 4 H plus + NADH + 2 Formate + 4 Amino 5 phosphomethyl 2 methylpyrimidine  (cytosol_0)
   Note: PROTEIN_ASSOCIATION:1A01.fsa_assembly.RAST.CDS.4448

539. glycinamide ribonucleotide transformylase (1A01_Kbase.sbml_R_rxn04783_c0)
   ATP + Formate + GAR -> H plus + ADP + Phosphate + N Formyl GAR  (cytosol_0)
   Note: PROTEIN_ASSOCIATION:1A01.fsa_assembly.RAST.CDS.429

540. pyruvate 2 oxobutanoate acetaldehydetransferase decarboxylating (1A01_Kbase.sbml_R_rxn08043_c0)
   H plus + Pyruvate + 2 Oxobutyrate -> CO2 + 2 Aceto 2 hydroxybutanoate  (cytosol_0)
   Note: PROTEIN_ASSOCIATION:((1A01.fsa_assembly.RAST.CDS.4740 or 1A01.fsa_assembly.RAST.CDS.4970) or (1A01.fsa_assembly.RAST.CDS.4971 or 1A01.fsa_assembly.RAST.CDS.4739))

541. Lysophospholipase L1 2 acylglycerophosphoglycerol n C18 1 periplasm (1A01_Kbase.sbml_R_rxn08816_c0)
   H2O + 1 Acyl sn glycero 3 phosphoglycerol octadec 11 enoyl <-> H plus + octadecenoate + Glycerophosphoglycerol  (cytosol_0)
   Note: PROTEIN_ASSOCIATION:(1A01.fsa_assembly.RAST.CDS.878 or 1A01.fsa_assembly.RAST.CDS.4219)

542. N R 4 Phosphopantothenoyl L cysteine carboxy lyase (1A01_Kbase.sbml_R_rxn02341_c0)
   H plus + R 4 Phosphopantothenoyl L cysteine -> CO2 + Phosphopantetheine  (cytosol_0)
   Note: PROTEIN_ASSOCIATION:1A01.fsa_assembly.RAST.CDS.707

543. ATP pantetheine 4 phosphate adenylyltransferase (1A01_Kbase.sbml_R_rxn02175_c0)
   ATP + Phosphopantetheine -> PPi + Dephospho CoA  (cytosol_0)
   Note: PROTEIN_ASSOCIATION:1A01.fsa_assembly.RAST.CDS.714

544. ATP dephospho CoA 3 phosphotransferase (1A01_Kbase.sbml_R_rxn00100_c0)
   ATP + Dephospho CoA -> H plus + ADP + CoA  (cytosol_0)
   Note: PROTEIN_ASSOCIATION:1A01.fsa_assembly.RAST.CDS.1317

545. L glutamate semialdehyde NADP plus oxidoreductaseL glutamyl tRNAGlu forming (1A01_Kbase.sbml_R_rxn06591_c0)
   H plus + NADPH + L Glutamyl tRNA Glu <-> NADP + tRNA Glu + L Glutamate1 semialdehyde  (cytosol_0)
   Note: PROTEIN_ASSOCIATION:1A01.fsa_assembly.RAST.CDS.3561

546. S 4 Amino 5 oxopentanoate 4 5 aminomutase (1A01_Kbase.sbml_R_rxn01629_c0)
   5 Aminolevulinate <-> L Glutamate1 semialdehyde  (cytosol_0)
   Note: PROTEIN_ASSOCIATION:1A01.fsa_assembly.RAST.CDS.1366

547. Adenosine aminohydrolase (1A01_Kbase.sbml_R_rxn01137_c0)
   H plus + Adenosine + H2O -> Inosine + NH3  (cytosol_0)
   Note: PROTEIN_ASSOCIATION:(1A01.fsa_assembly.RAST.CDS.3452 or 1A01.fsa_assembly.RAST.CDS.1468 or 1A01.fsa_assembly.RAST.CDS.1127)

548. ATP inosine 5 phosphotransferase (1A01_Kbase.sbml_R_rxn00835_c0)
   ATP + Inosine -> H plus + ADP + IMP  (cytosol_0)
   Note: PROTEIN_ASSOCIATION:(1A01.fsa_assembly.RAST.CDS.1206 or 1A01.fsa_assembly.RAST.CDS.3905)

549. CMP 3 deoxy D manno oct 2 ulosonate lipid IVA 3 deoxy D manno oct 2 ulosonate transferase (1A01_Kbase.sbml_R_rxn03182_c0)
   Lipid IVA + CMP KDO <-> H plus + CMP + KDO lipid IVA  (cytosol_0)
   Note: PROTEIN_ASSOCIATION:1A01.fsa_assembly.RAST.CDS.717

550. Lysophospholipase L1 2 acylglycerophosphotidate n C14 0 periplasm (1A01_Kbase.sbml_R_rxn08797_c0)
   H2O + 1 tetradecanoyl sn glycerol 3 phosphate <-> H plus + Glycerol 3 phosphate + Myristic acid  (cytosol_0)
   Note: PROTEIN_ASSOCIATION:(1A01.fsa_assembly.RAST.CDS.878 or 1A01.fsa_assembly.RAST.CDS.4219)

551. ATP dTMP phosphotransferase (1A01_Kbase.sbml_R_rxn01513_c0)
   H plus + ATP + dTMP <-> ADP + dTDP  (cytosol_0)
   Note: PROTEIN_ASSOCIATION:1A01.fsa_assembly.RAST.CDS.1799

552. ATP dTDP phosphotransferase (1A01_Kbase.sbml_R_rxn01512_c0)
   ATP + dTDP <-> ADP + TTP  (cytosol_0)
   Note: PROTEIN_ASSOCIATION:1A01.fsa_assembly.RAST.CDS.4070

553. NAD kinase dTTP (1A01_Kbase.sbml_R_rxn10060_c0)
   NAD + TTP -> H plus + NADP + dTDP  (cytosol_0)
   Note: PROTEIN_ASSOCIATION:1A01.fsa_assembly.RAST.CDS.4129

554. 3R 3 Hydroxybutanoyl acyl carrier protein hydro lyase (1A01_Kbase.sbml_R_rxn05333_c0)
   R 3 Hydroxydecanoyl acyl carrier protein <-> H plus + H2O + 2E Decenoyl acp  (cytosol_0)
   Note: PROTEIN_ASSOCIATION:1A01.fsa_assembly.RAST.CDS.200

555. 2 3 Dihydroxy 3 methylbutanoate NADP plus oxidoreductase isomerizing (1A01_Kbase.sbml_R_rxn02186_c0)
   H plus + NADPH + ALCTT <-> NADP + 2 3 Dihydroxy isovalerate  (cytosol_0)
   Note: PROTEIN_ASSOCIATION:1A01.fsa_assembly.RAST.CDS.609

556. 2 3 Dihydroxy 3 methylbutanoate hydro lyase (1A01_Kbase.sbml_R_rxn00898_c0)
   2 3 Dihydroxy isovalerate -> H2O + 3 Methyl 2 oxobutanoate  (cytosol_0)
   Note: PROTEIN_ASSOCIATION:1A01.fsa_assembly.RAST.CDS.4742

557. acetyl CoA 3 methyl 2 oxobutanoate C acetyltransferase thioester hydrolysing carboxymethyl forming (1A01_Kbase.sbml_R_rxn00902_c0)
   Acetyl CoA + H2O + 3 Methyl 2 oxobutanoate -> H plus + CoA + 2 Isopropylmalate  (cytosol_0)
   Note: PROTEIN_ASSOCIATION:1A01.fsa_assembly.RAST.CDS.4979

558. salicylate NADH oxygen oxidoreductase 1 hydroxylating decarboxylating (1A01_Kbase.sbml_R_rxn04745_c0)
   2 H plus + NADH + O2 + 4 Hydroxymethylsalicylate -> H2O + CO2 + NAD + 4 Hydroxymethylcatechol  (cytosol_0)
   Note: PROTEIN_ASSOCIATION:1A01.fsa_assembly.RAST.CDS.2804

559. 2 3 4 5 Tetrahydrodipicolinate NADP plus oxidoreductase (1A01_Kbase.sbml_R_rxn02929_c0)
   NADP + tetrahydrodipicolinate <-> H plus + NADPH + Dihydrodipicolinate  (cytosol_0)
   Note: PROTEIN_ASSOCIATION:1A01.fsa_assembly.RAST.CDS.4901

560. ITP uridine 5 phosphotransferase (1A01_Kbase.sbml_R_rxn00715_c0)
   Uridine + ITP <-> H plus + UMP + IDP  (cytosol_0)
   Note: PROTEIN_ASSOCIATION:1A01.fsa_assembly.RAST.CDS.1781

561. Lysophospholipase L2 2 acylglycerophosphoglycerol n C16 1 (1A01_Kbase.sbml_R_rxn08849_c0)
   H2O + 2 Acyl sn glycero 3 phosphoglycerol hexadec 9 enoyl <-> H plus + hexadecenoate + Glycerophosphoglycerol  (cytosol_0)
   Note: PROTEIN_ASSOCIATION:(1A01.fsa_assembly.RAST.CDS.878 or 1A01.fsa_assembly.RAST.CDS.4219)